AAA023J06_SEED_model (celawson87/reverseEcology): genome-scale metabolic model of an organism or community that the file does not name
File AAA023J06.xml in the GitHub repository celawson87/reverseEcology.

The model has 411 reactions, 614 metabolites and 207 genes. Metabolites by compartment: cytosol_0 524, extracellular_0 90.
The model file names no subsystems; reactions are grouped by the subsystem or pathway that their identifiers have in BiGG, VMH, KEGG or MetaCyc, so a group may be only a fragment of its pathway.

Subsystems (reactions, genes):
- Reactions with no subsystem: 128, 74
- Transport: 50, 29
- Exchange and demand reactions: 45, 0
- Fatty acid biosynthesis: 14, 5
- Purine metabolism: 14, 6
- Arginine and proline metabolism: 11, 14
- Pyrimidine metabolism: 11, 6
- Glycine, serine and threonine metabolism: 10, 9
- Valine, leucine and isoleucine biosynthesis: 9, 7
- Alanine, aspartate and glutamate metabolism: 7, 6
- Nicotinate and nicotinamide metabolism: 7, 5
- Glycolysis / Gluconeogenesis: 7, 14
- Lysine biosynthesis: 6, 6
- Phenylalanine, tyrosine and tryptophan biosynthesis: 6, 4
- Histidine metabolism: 5, 11
- Pantothenate and CoA biosynthesis: 5, 5
- Galactose metabolism: 5, 3
- Glycerophospholipid metabolism: 4, 2
- One carbon pool by folate: 4, 2
- Peptidoglycan biosynthesis: 4, 3
- Terpenoid backbone biosynthesis: 4, 2
- Carotenoid biosynthesis: 3, 1
- Cysteine and methionine metabolism: 3, 5
- Pentose phosphate pathway: 3, 6
- Valine, leucine and isoleucine degradation: 3, 1
- Streptomycin biosynthesis: 3, 3
- Propanoate metabolism: 3, 1
- Amino sugar and nucleotide sugar metabolism: 3, 4
- Glycerolipid metabolism: 3, 9
- Glyoxylate and dicarboxylate metabolism: 3, 2
- Lysine degradation: 2, 2
- L-idonate degradation: 2, 1
- Fructose and mannose metabolism: 2, 2
- Tryptophan metabolism: 2, 2
- D-Glutamine and D-glutamate metabolism: 1, 1
- Tyrosine metabolism: 1, 1
- Pyruvate metabolism: 1, 1
- ophiobolin F biosynthesis: 1, 1
- Glutathione metabolism: 1, 1
- Porphyrin and chlorophyll metabolism: 1, 1
- Carbon fixation in photosynthetic organisms: 1, 4
- Pentose and glucuronate interconversions: 1, 1
- Folate biosynthesis: 1, 1
- Starch and sucrose metabolism: 1, 1
- Thiamine metabolism: 1, 1
- aerobic respiration I (cytochrome c): 1, 3
- rubber biosynthesis: 1, 1
- Carbon fixation pathways in prokaryotes: 1, 3
- (aminomethyl)phosphonate degradation: 1, 1
- D-Alanine metabolism: 1, 1
- Vitamin B6 metabolism: 1, 0
- Nitrogen metabolism: 1, 0
- aminopropanol phosphate biosynthesis II: 1, 0
- Tropane, piperidine and pyridine alkaloid biosynthesis: 1, 0

Biomass reaction GramNegativeBiomass auto biomass: 0.010648 Dianteisoheptadecanoylphosphatidylglycerol + 0.00309647 FAD + 0.00309647 2-Demethylmenaquinone 8 + 0.241799 L-Isoleucine + 0.50987 Glycine + 0.010648 Diisoheptadecanoylphosphatidylethanolamine + 0.00309647 NADP + 0.427934 L-Alanine + Protein biosynthesis + 0.0761465 L-Cysteine + 0.010648 Diisoheptadecanoylphosphatidylglycerol + 0.00309647 Zn2+ + 0.0250106 core oligosaccharide lipid A + 35.5403 H2O + 0.127801 L-Methionine + 0.154519 L-Phenylalanine + 0.0144662 dGTP + 0.0250106 Peptidoglycan polymer (n subunits) + 0.120677 L-Tyrosine + 0.00309647 CoA + 0.010648 Dianteisoheptadecanoylphosphatidylethanolamine + 0.00309647 Siroheme + 0.135407 GTP + 0.00309647 Cl- + 0.00309647 5-Methyltetrahydrofolate + 0.184355 L-Proline + 0.0908319 UTP + 0.00309647 Tetrahydrofolate + 0.00309647 Cu2+ + 0.352233 L-Valine + 0.010648 Stearoylcardiolipin (B. subtilis) + 0.00309647 10-Formyltetrahydrofolate + 0.375389 L-Leucine + 0.00309647 Spermidine + 0.00309647 Mn2+ + 0.00309647 Mg + 0.200831 L-Aspartate + 0.211073 L-Threonine + 0.285438 L-Lysine + 0.00309647 Putrescine + 0.00309647 Sulfate + 0.010648 Phosphatidylglycerol dioctadecanoyl + 0.010648 Isoheptadecanoylcardiolipin (B. subtilis) + 0.0792636 L-Histidine + 0.0472019 L-Tryptophan + RNA transcription + 0.00309647 TPP + 0.200831 L-Asparagine + 0.0250106 Bactoprenyl diphosphate + 0.179456 L-Serine + 0.219088 L-Glutamine + DNA replication + 0.00309647 Riboflavin + 0.00309647 Ca2+ + 0.0144662 dCTP + 0.00309647 Fe2+ + 0.010648 Anteisoheptadecanoylcardiolipin (B. subtilis) + 0.00309647 GSH + 0.00309647 Pyridoxal phosphate + 0.00309647 NAD + 0.00309647 Calomide + 0.00309647 Menaquinone 8 + 0.0175767 TTP + 0.00309647 Co2+ + 0.00309647 K+ + 0.0175767 dATP + 0.00309647 Ubiquinone-8 + 40.1102 ATP + 0.00309647 fe3 + 0.00309647 ACP + 0.00309647 S-Adenosyl-L-methionine + 0.0841036 CTP + 0.010648 phosphatidylethanolamine dioctadecanoyl + 0.246697 L-Arginine + 0.00309647 Heme + 0.219088 L-Glutamate => 40 ADP + 0.0250106 Peptidoglycan polymer (n-1 subunits) + 0.00309647 Dimethylbenzimidazole + 40 H+ + 0.00309647 Cobinamide + 0.00309647 apo-ACP + Biomass + 0.484604 PPi + 39.9969 Phosphate